11-oxyandrogens biosynthesis in an organism or community that the file does not name
Subsystem of Mada85 (Talon-Jost/SynCom), a genome-scale metabolic model of an organism or community that the file does not name. It holds 19 reactions and 2 genes.

- NAD + DHA ⇌ H+ + NADH + Androstenedione in the cytosol. 3beta-Hydroxyandrost-5-en-17-one:NAD+ 3-oxidoreductase/delta5-delta-4 isomerase (EC 5.3.3.1), encoded by gnl_DSMZ_unitig_0_quiver_consensus_137215_135776.
- NADP + Testosterone ⇌ H+ + NADPH + Androstenedione in the cytosol. Testosterone:NADP+ 17-oxidoreductase (EC 1.1.1.64), encoded by gnl_DSMZ_unitig_0_quiver_consensus_3231170_3232030.
- NADP + DHA ⇌ H+ + NADPH + Androstenedione in the cytosol. 3beta-Hydroxyandrost-5-en-17-one:NADP+ 3-oxidoreductase (EC 5.3.3.1), encoded by gnl_DSMZ_unitig_0_quiver_consensus_137215_135776.
- NAD + Pregnenolone ⇌ H+ + NADH + Progesterone in the cytosol. Pregnenolone:NAD+ 3-oxidoreductase (EC 5.3.3.1), encoded by gnl_DSMZ_unitig_0_quiver_consensus_137215_135776.
- NADP + Pregnenolone ⇌ H+ + NADPH + Progesterone in the cytosol. Pregnenolone:NADP+ 3-oxidoreductase (EC 5.3.3.1), encoded by gnl_DSMZ_unitig_0_quiver_consensus_137215_135776.
- H+ + NADH + Testosterone ⇌ NAD + Androstenediol in the cytosol. Testosterone delta5-delat4-isomerase (EC 5.3.3.1), encoded by gnl_DSMZ_unitig_0_quiver_consensus_137215_135776.
- H+ + NADPH + Testosterone ⇌ NADP + Androstenediol in the cytosol. Testosterone delta5-delat4-isomerase (EC 5.3.3.1), encoded by gnl_DSMZ_unitig_0_quiver_consensus_137215_135776.
- 3-Oxo-delta5-steroid ⇌ 3-Oxo-delta4-steroid in the cytosol. 3-Oxo-delta5-steroid delta5-delat4-isomerase (EC 5.3.3.1), encoded by gnl_DSMZ_unitig_0_quiver_consensus_137215_135776.
- H+ + NADH + Cortisol ⇌ NAD + 11beta,17alpha,21-Trihydroxypregnenolone in the cytosol. Cortisol delta5-delat4-isomerase (EC 5.3.3.1), encoded by gnl_DSMZ_unitig_0_quiver_consensus_137215_135776.
- H+ + NADPH + Cortisol ⇌ NADP + 11beta,17alpha,21-Trihydroxypregnenolone in the cytosol. Cortisol delta5-delat4-isomerase (EC 5.3.3.1), encoded by gnl_DSMZ_unitig_0_quiver_consensus_137215_135776.
- NAD + 17alpha-Hydroxypregnenolone ⇌ H+ + NADH + 17alpha-Hydroxyprogesterone in the cytosol. 17alpha-Hydroxypregnenolone:NAD+ 3-oxidoreductase (EC 5.3.3.1), encoded by gnl_DSMZ_unitig_0_quiver_consensus_137215_135776.
- NADP + 17alpha-Hydroxypregnenolone ⇌ H+ + NADPH + 17alpha-Hydroxyprogesterone in the cytosol. 17alpha-Hydroxypregnenolone:NADP+ 3-oxidoreductase (EC 5.3.3.1), encoded by gnl_DSMZ_unitig_0_quiver_consensus_137215_135776.
- NAD + 21-Hydroxypregnenolone ⇌ H+ + NADH + DOC in the cytosol. 21-Hydroxypregnenolone:NAD+ 3-oxidoreductase (EC 5.3.3.1), encoded by gnl_DSMZ_unitig_0_quiver_consensus_137215_135776.
- NADP + 21-Hydroxypregnenolone ⇌ H+ + NADPH + DOC in the cytosol. 21-Hydroxypregnenolone:NADP+ 3-oxidoreductase (EC 5.3.3.1), encoded by gnl_DSMZ_unitig_0_quiver_consensus_137215_135776.
- H+ + NADH + 4-Androsten-16alpha-ol-3,17-dione ⇌ NAD + 16alpha-Hydroxydehydroepiandrosterone in the cytosol. 16alpha-Hydroxyandrost-4-ene-3,17-dione delta5-delat4-isomerase (EC 5.3.3.1), encoded by gnl_DSMZ_unitig_0_quiver_consensus_137215_135776.
- H+ + NADPH + 4-Androsten-16alpha-ol-3,17-dione ⇌ NADP + 16alpha-Hydroxydehydroepiandrosterone in the cytosol. 16alpha-Hydroxyandrost-4-ene-3,17-dione delta5-delat4-isomerase (EC 5.3.3.1), encoded by gnl_DSMZ_unitig_0_quiver_consensus_137215_135776.
- H+ + NADH + Cortodoxone ⇌ NAD + 17alpha,21-Dihydroxypregnenolone in the cytosol. 11-Deoxycortisol delta5-delat4-isomerase (EC 5.3.3.1), encoded by gnl_DSMZ_unitig_0_quiver_consensus_137215_135776.
- H+ + NADPH + Cortodoxone ⇌ NADP + 17alpha,21-Dihydroxypregnenolone in the cytosol. 11-Deoxycortisol delta5-delat4-isomerase (EC 5.3.3.1), encoded by gnl_DSMZ_unitig_0_quiver_consensus_137215_135776.
- Campesterol ⇌ Campest-4-en-3beta-ol in the cytosol. Delta5-3-ketosteroid isomerase (EC 5.3.3.1), encoded by gnl_DSMZ_unitig_0_quiver_consensus_137215_135776.

Genes: gnl_DSMZ_unitig_0_quiver_consensus_137215_135776, gnl_DSMZ_unitig_0_quiver_consensus_3231170_3232030